One subsystem of AGORA2 Acinetobacter baumannii WM99c, a genome-scale metabolic model of Acinetobacter baumannii WM99c, version 2.01: 131 reactions and 27 genes.

reaction | equation | compartment | EC | gene rule | PMID
10-methyl-trans-undec-2-enoyl-ACPNAD+ oxidoreductase (A-specific) | 10-methyl-trans-undec-2-enoyl-ACP + H+ + NADH → 10-methyl-undecanoyl-ACP + NAD+ | cytosol | 1.3.1.9 | ABWM_RS0106830 | -
10-methyl-undecanoyl-ACPmalonyl-[acyl-carrier-protein] C-acyltransferase (decarboxylating) | 10-methyl-undecanoyl-ACP + H+ + Malonyl-[acyl-carrier protein] → 12-methyl-3-oxo-tridecanoyl-ACP + acyl carrier protein + CO2 | cytosol | 2.3.1.41 | ABWM_RS0113175 and unknown gene | -
12-methyl-3-oxo-tridecanoyl-ACPNADP+ oxidoreductase | 12-methyl-3-oxo-tridecanoyl-ACP + H+ + NADPH ⇌ 12-methyl-3-hydroxy-tridecanoyl-ACP + NADP+ | cytosol | 1.1.1.100 | ABWM_RS0112185 or ABWM_RS0116410 or ABWM_RS0112115 or ABWM_RS0102175 or ABWM_RS0113875 | -
Fatty-acyl-ACP synthase (n-C14:0ACP), reversed | acyl carrier protein + CO2 + H2O + Myristoyl-ACP (n-C14:0ACP) + 2 NADP+ → Dodecanoyl-ACP (n-C12:0ACP) + 3 H+ + Malonyl-[acyl-carrier protein] + 2 NADPH | cytosol | - | - | -
3-oxoacyl-[acyl-carrier-protein] synthase (n-C14:0) | Dodecanoyl-ACP (n-C12:0ACP) + H+ + Malonyl-[acyl-carrier protein] → 3-Oxotetradecanoyl-[acyl-carrier protein] + acyl carrier protein + CO2 | cytosol | 2.3.1.41 | (unknown gene and ABWM_RS0113175) or (ABWM_RS0118420 or ABWM_RS0101980) | -
3-oxoacyl-[acyl-carrier-protein] reductase (n-C14:0) | 3-Oxotetradecanoyl-[acyl-carrier protein] + H+ + NADPH ⇌ (R)-3-Hydroxytetradecanoyl-[acyl-carrier protein] + NADP+ | cytosol | 1.1.1.100 | ABWM_RS0113875 or ABWM_RS0102175 or ABWM_RS0112115 or ABWM_RS0112185 or ABWM_RS0116410 | -
3-hydroxyacyl-[acyl-carrier-protein] dehydratase (n-C14:0) | (R)-3-Hydroxytetradecanoyl-[acyl-carrier protein] → H2O + trans-Tetradec-2-enoyl-[acyl-carrier protein] | cytosol | 4.2.1.59 | - | -
enoyl-[acyl-carrier-protein] reductase (NADH) (n-C14:0) | H+ + NADH + trans-Tetradec-2-enoyl-[acyl-carrier protein] → Myristoyl-ACP (n-C14:0ACP) + NAD+ | cytosol | 1.3.1.9 | ABWM_RS0106830 | -
3-oxoacyl-[acyl-carrier-protein] synthase (n-C16:0) | H+ + Malonyl-[acyl-carrier protein] + Myristoyl-ACP (n-C14:0ACP) → 3-Oxohexadecanoyl-[acyl-carrier protein] + acyl carrier protein + CO2 | cytosol | 2.3.1.41 | (unknown gene and ABWM_RS0113175) or (ABWM_RS0101980 or ABWM_RS0118420) | -
3-oxoacyl-[acyl-carrier-protein] reductase (n-C16:0) | 3-Oxohexadecanoyl-[acyl-carrier protein] + H+ + NADPH ⇌ R-3-hydroxypalmitoyl-[acyl-carrier protein] + NADP+ | cytosol | 1.1.1.100 | ABWM_RS0112185 or ABWM_RS0116410 or ABWM_RS0102175 or ABWM_RS0113875 or ABWM_RS0112115 | -
3-oxoacyl-[acyl-carrier-protein] synthase (n-C10:0) | H+ + Malonyl-[acyl-carrier protein] + Octanoyl-ACP (n-C8:0ACP) → 3-Oxodecanoyl-[acyl-carrier protein] + acyl carrier protein + CO2 | cytosol | 2.3.1.41 | (unknown gene and ABWM_RS0113175) or (ABWM_RS0101980 or ABWM_RS0118420) | -
3-oxoacyl-[acyl-carrier-protein] reductase (n-C10:0) | 3-Oxodecanoyl-[acyl-carrier protein] + H+ + NADPH ⇌ (R)-3-Hydroxydecanoyl-[acyl-carrier protein] + NADP+ | cytosol | 1.1.1.100 | ABWM_RS0116410 or ABWM_RS0112185 or ABWM_RS0112115 or ABWM_RS0102175 or ABWM_RS0113875 | -
3-hydroxyacyl-[acyl-carrier-protein] dehydratase (n-C10:0) | (R)-3-Hydroxydecanoyl-[acyl-carrier protein] → H2O + trans-Dec-2-enoyl-[acyl-carrier protein] | cytosol | 4.2.1.59 | - | -
enoyl-[acyl-carrier-protein] reductase (NADH) (n-C10:0) | H+ + NADH + trans-Dec-2-enoyl-[acyl-carrier protein] → Decanoyl-ACP (n-C10:0ACP) + NAD+ | cytosol | 1.3.1.9 | ABWM_RS0106830 | -
3-oxoacyl-[acyl-carrier-protein] synthase (n-C12:0) | Decanoyl-ACP (n-C10:0ACP) + H+ + Malonyl-[acyl-carrier protein] → 3-Oxododecanoyl-[acyl-carrier protein] + acyl carrier protein + CO2 | cytosol | 2.3.1.41 | (ABWM_RS0113175 and unknown gene) or (ABWM_RS0118420 or ABWM_RS0101980) | -
3-oxoacyl-[acyl-carrier-protein] reductase (n-C12:0) | 3-Oxododecanoyl-[acyl-carrier protein] + H+ + NADPH ⇌ (R)-3-Hydroxydodecanoyl-[acyl-carrier protein] + NADP+ | cytosol | 1.1.1.100 | ABWM_RS0112115 or ABWM_RS0113875 or ABWM_RS0102175 or ABWM_RS0116410 or ABWM_RS0112185 | -
3-hydroxyacyl-[acyl-carrier-protein] dehydratase (n-C12:0) | (R)-3-Hydroxydodecanoyl-[acyl-carrier protein] → H2O + trans-Dodec-2-enoyl-[acyl-carrier protein] | cytosol | 4.2.1.59 | - | -
enoyl-[acyl-carrier-protein] reductase (NADH) (n-C12:0) | H+ + NADH + trans-Dodec-2-enoyl-[acyl-carrier protein] → Dodecanoyl-ACP (n-C12:0ACP) + NAD+ | cytosol | 1.3.1.9 | ABWM_RS0106830 | -
10-methyl-dodecanoyl-ACPmalonyl-[acyl-carrier-protein] C-acyltransferase (decarboxylating) | 10-methyl-dodecanoyl-ACP + H+ + Malonyl-[acyl-carrier protein] → 12-methyl-3-oxo-tetra-decanoyl-ACP + acyl carrier protein + CO2 | cytosol | 2.3.1.41 | ABWM_RS0113175 and unknown gene | -
12-methyl-3-oxo-tetra-decanoyl-ACPNADP+ oxidoreductase | 12-methyl-3-oxo-tetra-decanoyl-ACP + H+ + NADPH ⇌ 12-methyl-3-hydroxy-tetra-decanoyl-ACP + NADP+ | cytosol | 1.1.1.100 | ABWM_RS0112115 or ABWM_RS0113875 or ABWM_RS0102175 or ABWM_RS0116410 or ABWM_RS0112185 | -
12-methyl-3-hydroxy-tetra-decanoyl-ACP hydro-lyase | 12-methyl-3-hydroxy-tetra-decanoyl-ACP → 12-methyl-trans-tetra-dec-2-enoyl-ACP + H2O | cytosol | 4.2.1.59 | - | -
12-methyl-trans-tetra-dec-2-enoyl-ACPNAD+ oxidoreductase (A-specific) | 12-methyl-trans-tetra-dec-2-enoyl-ACP + H+ + NADH → 12-methyl-tetra-decanoyl-ACP + NAD+ | cytosol | 1.3.1.9 | ABWM_RS0106830 | -
12-methyl-tetra-decanoyl-ACPmalonyl-[acyl-carrier-protein] C-acyltransferase (decarboxylating) | 12-methyl-tetra-decanoyl-ACP + H+ + Malonyl-[acyl-carrier protein] → 14-methyl-3-oxo-hexa-decanoyl-ACP + acyl carrier protein + CO2 | cytosol | 2.3.1.41 | ABWM_RS0113175 and unknown gene | -
14-methyl-3-oxo-hexa-decanoyl-ACPNADP+ oxidoreductase | 14-methyl-3-oxo-hexa-decanoyl-ACP + H+ + NADPH ⇌ 14-methyl-3-hydroxy-hexa-decanoyl-ACP + NADP+ | cytosol | 1.1.1.100 | ABWM_RS0112115 or ABWM_RS0113875 or ABWM_RS0102175 or ABWM_RS0116410 or ABWM_RS0112185 | -
14-methyl-3-hydroxy-hexa-decanoyl-ACP hydro-lyase | 14-methyl-3-hydroxy-hexa-decanoyl-ACP → 14-methyl-trans-hexa-dec-2-enoyl-ACP + H2O | cytosol | 4.2.1.59 | - | -
14-methyl-trans-hexa-dec-2-enoyl-ACPNAD+ oxidoreductase (A-specific) | 14-methyl-trans-hexa-dec-2-enoyl-ACP + H+ + NADH → 14-methyl-hexa-decanoyl-ACP + NAD+ | cytosol | 1.3.1.9 | ABWM_RS0106830 | -
11-methyl-dodecanoyl-ACPmalonyl-[acyl-carrier-protein] C-acyltransferase (decarboxylating) | 11-methyl-dodecanoyl-ACP + H+ + Malonyl-[acyl-carrier protein] → 13-methyl-3-oxo-tetra-decanoyl-ACP + acyl carrier protein + CO2 | cytosol | 2.3.1.41 | ABWM_RS0113175 and unknown gene | -
13-methyl-3-oxo-tetra-decanoyl-ACPNADP+ oxidoreductase | 13-methyl-3-oxo-tetra-decanoyl-ACP + H+ + NADPH ⇌ 13-methyl-3-hydroxy-tetra-decanoyl-ACP + NADP+ | cytosol | 1.1.1.100 | ABWM_RS0116410 or ABWM_RS0112185 or ABWM_RS0112115 or ABWM_RS0113875 or ABWM_RS0102175 | -
13-methyl-3-hydroxy-tetra-decanoyl-ACP hydro-lyase | 13-methyl-3-hydroxy-tetra-decanoyl-ACP → 13-methyl-trans-tetra-dec-2-enoyl-ACP + H2O | cytosol | 4.2.1.59 | - | -
13-methyl-trans-tetra-dec-2-enoyl-ACPNAD+ oxidoreductase (A-specific) | 13-methyl-trans-tetra-dec-2-enoyl-ACP + H+ + NADH → 13-methyl-tetra-decanoyl-ACP + NAD+ | cytosol | 1.3.1.9 | ABWM_RS0106830 | -
13-methyl-tetra-decanoyl-ACPmalonyl-[acyl-carrier-protein] C-acyltransferase (decarboxylating) | 13-methyl-tetra-decanoyl-ACP + H+ + Malonyl-[acyl-carrier protein] → 15-methyl-3-oxo-hexa-decanoyl-ACP + acyl carrier protein + CO2 | cytosol | 2.3.1.41 | unknown gene and ABWM_RS0113175 | -
15-methyl-3-oxo-hexa-decanoyl-ACPNADP+ oxidoreductase | 15-methyl-3-oxo-hexa-decanoyl-ACP + H+ + NADPH ⇌ 15-methyl-3-hydroxy-hexa-decanoyl-ACP + NADP+ | cytosol | 1.1.1.100 | ABWM_RS0102175 or ABWM_RS0113875 or ABWM_RS0112115 or ABWM_RS0116410 or ABWM_RS0112185 | -
15-methyl-3-hydroxy-hexa-decanoyl-ACP hydro-lyase | 15-methyl-3-hydroxy-hexa-decanoyl-ACP → 15-methyl-trans-hexa-dec-2-enoyl-ACP + H2O | cytosol | 4.2.1.59 | - | -
15-methyl-trans-hexa-dec-2-enoyl-ACPNAD+ oxidoreductase (A-specific) | 15-methyl-trans-hexa-dec-2-enoyl-ACP + H+ + NADH → 15-methyl-hexa-decanoyl-ACP + NAD+ | cytosol | 1.3.1.9 | ABWM_RS0106830 | -
12-methyl-tridecanoyl-ACPmalonyl-[acyl-carrier-protein] C-acyltransferase (decarboxylating) | 12-methyl-tridecanoyl-ACP + H+ + Malonyl-[acyl-carrier protein] → 14-methyl-3-oxo-pentadecanoyl-ACP + acyl carrier protein + CO2 | cytosol | 2.3.1.41 | ABWM_RS0113175 and unknown gene | -
14-methyl-3-oxo-pentadecanoyl-ACPNADP+ oxidoreductase | 14-methyl-3-oxo-pentadecanoyl-ACP + H+ + NADPH ⇌ 14-methyl-3-hydroxy-pentadecanoyl-ACP + NADP+ | cytosol | 1.1.1.100 | ABWM_RS0116410 or ABWM_RS0112185 or ABWM_RS0113875 or ABWM_RS0102175 or ABWM_RS0112115 | -
3-oxoacyl-[acyl-carrier-protein] synthase (n-C18:0) | H+ + Malonyl-[acyl-carrier protein] + Palmitoyl-ACP (n-C16:0ACP) → 3-Oxooctadecanoyl-[acyl-carrier protein] + acyl carrier protein + CO2 | cytosol | 2.3.1.41 | ABWM_RS0113175 and unknown gene | -
3-oxoacyl-[acyl-carrier-protein] reductase (n-C18:0) | 3-Oxooctadecanoyl-[acyl-carrier protein] + H+ + NADPH ⇌ (R)-3-Hydroxyoctadecanoyl-[acyl-carrier protein] + NADP+ | cytosol | 1.1.1.100 | ABWM_RS0112115 or ABWM_RS0102175 or ABWM_RS0113875 or ABWM_RS0112185 or ABWM_RS0116410 | -
3-hydroxyacyl-[acyl-carrier-protein] dehydratase (n-C18:0) | (R)-3-Hydroxyoctadecanoyl-[acyl-carrier protein] → H2O + trans-octadec-2-enoyl-[acyl-carrier protein] | cytosol | 4.2.1.59 | - | -
enoyl-[acyl-carrier-protein] reductase (NADH) (n-C18:0) | H+ + NADH + trans-octadec-2-enoyl-[acyl-carrier protein] → NAD+ + Octadecanoyl-ACP (n-C18:0ACP) | cytosol | 1.3.1.9 | ABWM_RS0106830 | -
2-methylpropionyl-ACPmalonyl-[acyl-carrier-protein] C-acyltransferase (decarboxylating) | 2-methylpropionyl-ACP,isobutyryl-ACP + H+ + Malonyl-[acyl-carrier protein] → 4-methyl-3-oxo-pentanoyl-ACP + acyl carrier protein + CO2 | cytosol | 2.3.1.41 | unknown gene and ABWM_RS0113175 | -
4-methyl-3-oxo-pentanoyl-ACPNADP+ oxidoreductase | 4-methyl-3-oxo-pentanoyl-ACP + H+ + NADPH ⇌ 4-methyl-3-hydroxy-pentanoyl-ACP + NADP+ | cytosol | 1.1.1.100 | ABWM_RS0102175 or ABWM_RS0113875 or ABWM_RS0112115 or ABWM_RS0116410 or ABWM_RS0112185 | -
3-methylbutanoyl-ACPmalonyl-[acyl-carrier-protein] C-acyltransferase (decarboxylating) | 3-methylbutanoyl-ACP,isovaleryl-ACP + H+ + Malonyl-[acyl-carrier protein] → 5-methyl-3-oxo-hexanoyl-ACP + acyl carrier protein + CO2 | cytosol | 2.3.1.41 | ABWM_RS0113175 and unknown gene | -
5-methyl-3-oxo-hexanoyl-ACPNADP+ oxidoreductase | 5-methyl-3-oxo-hexanoyl-ACP + H+ + NADPH ⇌ 5-methyl-3-hydroxy-hexanoyl-ACP + NADP+ | cytosol | 1.1.1.100 | ABWM_RS0116410 or ABWM_RS0112185 or ABWM_RS0102175 or ABWM_RS0113875 or ABWM_RS0112115 | -
5-methyl-3-hydroxy-hexanoyl-ACP hydro-lyase | 5-methyl-3-hydroxy-hexanoyl-ACP → 5-methyl-trans-hex-2-enoyl-ACP + H2O | cytosol | 4.2.1.59 | - | -
5-methyl-trans-hex-2-enoyl-ACPNAD+ oxidoreductase (A-specific) | 5-methyl-trans-hex-2-enoyl-ACP + H+ + NADH → 5-methyl-hexanoyl-ACP + NAD+ | cytosol | 1.3.1.9 | ABWM_RS0106830 | -
5-methyl-hexanoyl-ACPmalonyl-[acyl-carrier-protein] C-acyltransferase (decarboxylating) | 5-methyl-hexanoyl-ACP + H+ + Malonyl-[acyl-carrier protein] → 7-methyl-3-oxo-octanoyl-ACP + acyl carrier protein + CO2 | cytosol | 2.3.1.41 | ABWM_RS0113175 and unknown gene | -
7-methyl-3-oxo-octanoyl-ACPNADP+ oxidoreductase | 7-methyl-3-oxo-octanoyl-ACP + H+ + NADPH ⇌ 7-methyl-3-hydroxy-octanoyl-ACP + NADP+ | cytosol | 1.1.1.100 | ABWM_RS0102175 or ABWM_RS0113875 or ABWM_RS0112115 or ABWM_RS0116410 or ABWM_RS0112185 | -
7-methyl-3-hydroxy-octanoyl-ACP hydro-lyase | 7-methyl-3-hydroxy-octanoyl-ACP → 7-methyl-trans-oct-2-enoyl-ACP + H2O | cytosol | 4.2.1.59 | - | -
7-methyl-trans-oct-2-enoyl-ACPNAD+ oxidoreductase (A-specific) | 7-methyl-trans-oct-2-enoyl-ACP + H+ + NADH → 7-methyl-octanoyl-ACP + NAD+ | cytosol | 1.3.1.9 | ABWM_RS0106830 | -
7-methyl-octanoyl-ACPmalonyl-[acyl-carrier-protein] C-acyltransferase (decarboxylating) | 7-methyl-octanoyl-ACP + H+ + Malonyl-[acyl-carrier protein] → 9-methyl-3-oxo-decanoyl-ACP + acyl carrier protein + CO2 | cytosol | 2.3.1.41 | ABWM_RS0113175 and unknown gene | -
9-methyl-3-oxo-decanoyl-ACPNADP+ oxidoreductase | 9-methyl-3-oxo-decanoyl-ACP + H+ + NADPH ⇌ 9-methyl-3-hydroxy-decanoyl-ACP + NADP+ | cytosol | 1.1.1.100 | ABWM_RS0112115 or ABWM_RS0113875 or ABWM_RS0102175 or ABWM_RS0112185 or ABWM_RS0116410 | -
9-methyl-3-hydroxy-decanoyl-ACP hydro-lyase | 9-methyl-3-hydroxy-decanoyl-ACP → 9-methyl-trans-dec-2-enoyl-ACP + H2O | cytosol | 4.2.1.59 | - | -
9-methyl-trans-dec-2-enoyl-ACPNAD+ oxidoreductase (A-specific) | 9-methyl-trans-dec-2-enoyl-ACP + H+ + NADH → 9-methyl-decanoyl-ACP + NAD+ | cytosol | 1.3.1.9 | ABWM_RS0106830 | -
9-methyl-decanoyl-ACPmalonyl-[acyl-carrier-protein] C-acyltransferase (decarboxylating) | 9-methyl-decanoyl-ACP + H+ + Malonyl-[acyl-carrier protein] → 11-methyl-3-oxo-dodecanoyl-ACP + acyl carrier protein + CO2 | cytosol | 2.3.1.41 | ABWM_RS0113175 and unknown gene | -
11-methyl-3-oxo-dodecanoyl-ACPNADP+ oxidoreductase | 11-methyl-3-oxo-dodecanoyl-ACP + H+ + NADPH ⇌ 11-methyl-3-hydroxy-dodecanoyl-ACP + NADP+ | cytosol | 1.1.1.100 | ABWM_RS0116410 or ABWM_RS0112185 or ABWM_RS0112115 or ABWM_RS0113875 or ABWM_RS0102175 | -
11-methyl-3-hydroxy-dodecanoyl-ACP hydro-lyase | 11-methyl-3-hydroxy-dodecanoyl-ACP → 11-methyl-trans-dodec-2-enoyl-ACP + H2O | cytosol | 4.2.1.59 | - | -
11-methyl-trans-dodec-2-enoyl-ACPNAD+ oxidoreductase (A-specific) | 11-methyl-trans-dodec-2-enoyl-ACP + H+ + NADH → 11-methyl-dodecanoyl-ACP + NAD+ | cytosol | 1.3.1.9 | ABWM_RS0106830 | -
4-methyl-3-oxo-hexanoyl-ACPmalonyl-[acyl-carrier-protein] C-acyltransferase (decarboxylating) | 2-methylbutanoyl-ACP,2-methylbutyryl-ACP + H+ + Malonyl-[acyl-carrier protein] → 4-methyl-3-oxo-hexanoyl-ACP + acyl carrier protein + CO2 | cytosol | 2.3.1.41 | unknown gene and ABWM_RS0113175 | -
4-methyl-3-oxo-hexanoyl-ACPNADP+ oxidoreductase | 4-methyl-3-oxo-hexanoyl-ACP + H+ + NADPH ⇌ 4-methyl-3-hydroxy-hexanoyl-ACP + NADP+ | cytosol | 1.1.1.100 | ABWM_RS0116410 or ABWM_RS0112185 or ABWM_RS0102175 or ABWM_RS0113875 or ABWM_RS0112115 | -
4-methyl-3-hydroxy-hexanoyl-ACP hydro-lyase | 4-methyl-3-hydroxy-hexanoyl-ACP → 4-methyl-trans-hex-2-enoyl-ACP + H2O | cytosol | 4.2.1.59 | - | -
4-methyl-trans-hex-2-enoyl-ACPNAD+ oxidoreductase (A-specific) | 4-methyl-trans-hex-2-enoyl-ACP + H+ + NADH → 4-methyl-hexanoyl-ACP + NAD+ | cytosol | 1.3.1.9 | ABWM_RS0106830 | -
4-methyl-hexanoyl-ACPmalonyl-[acyl-carrier-protein] C-acyltransferase (decarboxylating) | 4-methyl-hexanoyl-ACP + H+ + Malonyl-[acyl-carrier protein] → 6-methyl-3-oxo-octanoyl-ACP + acyl carrier protein + CO2 | cytosol | 2.3.1.41 | ABWM_RS0113175 and unknown gene | -
6-methyl-3-oxo-octanoyl-ACPNADP+ oxidoreductase | 6-methyl-3-oxo-octanoyl-ACP + H+ + NADPH ⇌ 6-methyl-3-hydroxy-octanoyl-ACP + NADP+ | cytosol | 1.1.1.100 | ABWM_RS0113875 or ABWM_RS0102175 or ABWM_RS0112115 or ABWM_RS0116410 or ABWM_RS0112185 | -
6-methyl-3-hydroxy-octanoyl-ACP hydro-lyase | 6-methyl-3-hydroxy-octanoyl-ACP → 6-methyl-trans-oct-2-enoyl-ACP + H2O | cytosol | 4.2.1.59 | - | -
6-methyl-trans-oct-2-enoyl-ACPNAD+ oxidoreductase (A-specific) | 6-methyl-trans-oct-2-enoyl-ACP + H+ + NADH → 6-methyl-octanoyl-ACP + NAD+ | cytosol | 1.3.1.9 | ABWM_RS0106830 | -
6-methyl-octanoyl-ACPmalonyl-[acyl-carrier-protein] C-acyltransferase (decarboxylating) | 6-methyl-octanoyl-ACP + H+ + Malonyl-[acyl-carrier protein] → 8-methyl-3-oxo-decanoyl-ACP + acyl carrier protein + CO2 | cytosol | 2.3.1.41 | ABWM_RS0113175 and unknown gene | -
8-methyl-3-oxo-decanoyl-ACPNADP+ oxidoreductase | 8-methyl-3-oxo-decanoyl-ACP + H+ + NADPH ⇌ 8-methyl-3-hydroxy-decanoyl-ACP + NADP+ | cytosol | 1.1.1.100 | ABWM_RS0116410 or ABWM_RS0112185 or ABWM_RS0112115 or ABWM_RS0113875 or ABWM_RS0102175 | -
8-methyl-3-hydroxy-decanoyl-ACP hydro-lyase | 8-methyl-3-hydroxy-decanoyl-ACP → 8-methyl-trans-dec-2-enoyl-ACP + H2O | cytosol | 4.2.1.59 | - | -
8-methyl-trans-dec-2-enoyl-ACPNAD+ oxidoreductase (A-specific) | 8-methyl-trans-dec-2-enoyl-ACP + H+ + NADH → 8-methyl-decanoyl-ACP + NAD+ | cytosol | 1.3.1.9 | ABWM_RS0106830 | -
8-methyl-decanoyl-ACPmalonyl-[acyl-carrier-protein] C-acyltransferase (decarboxylating) | 8-methyl-decanoyl-ACP + H+ + Malonyl-[acyl-carrier protein] → 10-methyl-3-oxo-dodecanoyl-ACP + acyl carrier protein + CO2 | cytosol | 2.3.1.41 | ABWM_RS0113175 and unknown gene | -
10-methyl-3-oxo-dodecanoyl-ACPNADP+ oxidoreductase | 10-methyl-3-oxo-dodecanoyl-ACP + H+ + NADPH ⇌ 10-methyl-3-hydroxy-dodecanoyl-ACP + NADP+ | cytosol | 1.1.1.100 | ABWM_RS0112185 or ABWM_RS0116410 or ABWM_RS0113875 or ABWM_RS0102175 or ABWM_RS0112115 | -
10-methyl-3-hydroxy-dodecanoyl-ACP hydro-lyase | 10-methyl-3-hydroxy-dodecanoyl-ACP → 10-methyl-trans-dodec-2-enoyl-ACP + H2O | cytosol | 4.2.1.59 | - | -
10-methyl-trans-dodec-2-enoyl-ACPNAD+ oxidoreductase (A-specific) | 10-methyl-trans-dodec-2-enoyl-ACP + H+ + NADH → 10-methyl-dodecanoyl-ACP + NAD+ | cytosol | 1.3.1.9 | ABWM_RS0106830 | -
4-methyl-pentanoyl-ACPmalonyl-[acyl-carrier-protein] C-acyltransferase (decarboxylating) | 4-methyl-pentanoyl-ACP + H+ + Malonyl-[acyl-carrier protein] → 6-methyl-3-oxo-heptanoyl-ACP + acyl carrier protein + CO2 | cytosol | 2.3.1.41 | ABWM_RS0113175 and unknown gene | -
6-methyl-3-oxo-heptanoyl-ACPNADP+ oxidoreductase | 6-methyl-3-oxo-heptanoyl-ACP + H+ + NADPH ⇌ 6-methyl-3-hydroxy-heptanoyl-ACP + NADP+ | cytosol | 1.1.1.100 | ABWM_RS0112115 or ABWM_RS0113875 or ABWM_RS0102175 or ABWM_RS0112185 or ABWM_RS0116410 | -
3-oxoacyl-[acyl-carrier-protein] synthase (n-C6:0) | Butyryl-ACP (n-C4:0ACP) + H+ + Malonyl-[acyl-carrier protein] → 3-Oxohexanoyl-[acyl-carrier protein] + acyl carrier protein + CO2 | cytosol | 2.3.1.41 | (ABWM_RS0113175 and unknown gene) or (ABWM_RS0118420 or ABWM_RS0101980) | -
3-oxoacyl-[acyl-carrier-protein] reductase (n-C6:0) | 3-Oxohexanoyl-[acyl-carrier protein] + H+ + NADPH ⇌ (R)-3-Hydroxyhexanoyl-[acyl-carrier protein] + NADP+ | cytosol | 1.1.1.100 | ABWM_RS0113875 or ABWM_RS0102175 or ABWM_RS0112115 or ABWM_RS0116410 or ABWM_RS0112185 | -
3-hydroxyacyl-[acyl-carrier-protein] dehydratase (n-C6:0) | (R)-3-Hydroxyhexanoyl-[acyl-carrier protein] → H2O + trans-Hex-2-enoyl-[acyl-carrier protein] | cytosol | 4.2.1.59 | - | -
enoyl-[acyl-carrier-protein] reductase (NADH) (n-C6:0) | H+ + NADH + trans-Hex-2-enoyl-[acyl-carrier protein] → Hexanoyl-ACP (n-C6:0ACP) + NAD+ | cytosol | 1.3.1.9 | ABWM_RS0106830 | -
3-oxoacyl-[acyl-carrier-protein] synthase (n-C8:0) | H+ + Hexanoyl-ACP (n-C6:0ACP) + Malonyl-[acyl-carrier protein] → 3-Oxooctanoyl-[acyl-carrier protein] + acyl carrier protein + CO2 | cytosol | 2.3.1.41 | (unknown gene and ABWM_RS0113175) or (ABWM_RS0101980 or ABWM_RS0118420) | -
3-oxoacyl-[acyl-carrier-protein] reductase (n-C8:0) | 3-Oxooctanoyl-[acyl-carrier protein] + H+ + NADPH ⇌ (R)-3-Hydroxyoctanoyl-[acyl-carrier protein] + NADP+ | cytosol | 1.1.1.100 | ABWM_RS0113875 or ABWM_RS0102175 or ABWM_RS0112115 or ABWM_RS0112185 or ABWM_RS0116410 | -
3-hydroxyacyl-[acyl-carrier-protein] dehydratase (n-C8:0) | (R)-3-Hydroxyoctanoyl-[acyl-carrier protein] → H2O + trans-Oct-2-enoyl-[acyl-carrier protein] | cytosol | 4.2.1.59 | - | -
enoyl-[acyl-carrier-protein] reductase (NADH) (n-C8:0) | H+ + NADH + trans-Oct-2-enoyl-[acyl-carrier protein] → NAD+ + Octanoyl-ACP (n-C8:0ACP) | cytosol | 1.3.1.9 | ABWM_RS0106830 | -
6-methyl-heptanoyl-ACPmalonyl-[acyl-carrier-protein] C-acyltransferase (decarboxylating) | 6-methyl-heptanoyl-ACP + H+ + Malonyl-[acyl-carrier protein] → 8-methyl-3-oxo-nonanoyl-ACP + acyl carrier protein + CO2 | cytosol | 2.3.1.41 | unknown gene and ABWM_RS0113175 | -
8-methyl-3-oxo-nonanoyl-ACPNADP+ oxidoreductase | 8-methyl-3-oxo-nonanoyl-ACP + H+ + NADPH ⇌ 8-methyl-3-hydroxy-nonanoyl-ACP + NADP+ | cytosol | 1.1.1.100 | ABWM_RS0112115 or ABWM_RS0113875 or ABWM_RS0102175 or ABWM_RS0116410 or ABWM_RS0112185 | -
8-methyl-nonanoyl-ACPmalonyl-[acyl-carrier-protein] C-acyltransferase (decarboxylating) | 8-methyl-nonanoyl-ACP + H+ + Malonyl-[acyl-carrier protein] → 10-methyl-3-oxo-undecanoyl-ACP + acyl carrier protein + CO2 | cytosol | 2.3.1.41 | unknown gene and ABWM_RS0113175 | -
10-methyl-3-oxo-undecanoyl-ACPNADP+ oxidoreductase | 10-methyl-3-oxo-undecanoyl-ACP + H+ + NADPH ⇌ 10-methyl-3-hydroxy-undecanoyl-ACP + NADP+ | cytosol | 1.1.1.100 | ABWM_RS0102175 or ABWM_RS0113875 or ABWM_RS0112115 or ABWM_RS0116410 or ABWM_RS0112185 | -
beta-ketoacyl-ACP synthase | Acetyl-ACP + H+ + Malonyl-[acyl-carrier protein] → acyl carrier protein + Acetoacetyl-ACP + CO2 | cytosol | 2.3.1.41 | (unknown gene and ABWM_RS0113175) or (ABWM_RS0101980 or ABWM_RS0118420) | -
3-oxoacyl-[acyl-carrier-protein] reductase (n-C4:0) | Acetoacetyl-ACP + H+ + NADPH ⇌ (3R)-3-Hydroxyacyl-[acyl-carrier protein] + NADP+ | cytosol | 1.1.1.100 | ABWM_RS0112115 or ABWM_RS0113875 or ABWM_RS0102175 or ABWM_RS0116410 or ABWM_RS0112185 | -
3-hydroxyacyl-[acyl-carrier-protein] dehydratase (n-C4:0) | (3R)-3-Hydroxyacyl-[acyl-carrier protein] → But-2-enoyl-[acyl-carrier protein] + H2O | cytosol | 4.2.1.59 | - | -
enoyl-[acyl-carrier-protein] reductase (NADH) (n-C4:0) | But-2-enoyl-[acyl-carrier protein] + H+ + NADH → Butyryl-ACP (n-C4:0ACP) + NAD+ | cytosol | 1.3.1.9 | ABWM_RS0106830 | -
12-methyl-trans-tridec-2-enoyl-ACPNAD+ oxidoreductase (A-specific) | 12-methyl-trans-tridec-2-enoyl-ACP + H+ + NADH → 12-methyl-tridecanoyl-ACP + NAD+ | cytosol | 1.3.1.9 | ABWM_RS0106830 | -
14-methyl-trans-pentadec-2-enoyl-ACPNAD+ oxidoreductase (A-specific) | 14-methyl-trans-pentadec-2-enoyl-ACP + H+ + NADH → 14-methyl-pentadecanoyl-ACP + NAD+ | cytosol | 1.3.1.9 | ABWM_RS0106830 | -
enoyl-[acyl-carrier-protein] reductase (NADH) (n-C16:0) | H+ + NADH + trans-Hexadec-2-enoyl-[acyl-carrier protein] → NAD+ + Palmitoyl-ACP (n-C16:0ACP) | cytosol | 1.3.1.9 | ABWM_RS0106830 | -
4-methyl-trans-pent-2-enoyl-ACPNAD+ oxidoreductase (A-specific) | 4-methyl-trans-pent-2-enoyl-ACP + H+ + NADH → 4-methyl-pentanoyl-ACP + NAD+ | cytosol | 1.3.1.9 | ABWM_RS0106830 | -
6-methyl-trans-hept-2-enoyl-ACPNAD+ oxidoreductase (A-specific) | 6-methyl-trans-hept-2-enoyl-ACP + H+ + NADH → 6-methyl-heptanoyl-ACP + NAD+ | cytosol | 1.3.1.9 | ABWM_RS0106830 | -
8-methyl-trans-non-2-enoyl-ACPNAD+ oxidoreductase (A-specific) | 8-methyl-trans-non-2-enoyl-ACP + H+ + NADH → 8-methyl-nonanoyl-ACP + NAD+ | cytosol | 1.3.1.9 | ABWM_RS0106830 | -
3-hydroxyacyl-CoA dehydratase (3-hydroxyisobutyryl-CoA) | 2-Methylprop-2-enoyl-CoA + H2O → (S)-3-Hydroxyisobutyryl-CoA | cytosol | 4.2.1.17 | ABWM_RS0117690 or ABWM_RS0101875 or ABWM_RS0108770 or ABWM_RS0115825 or ABWM_RS0107005 | -
2-Methylprop-2-enoyl-CoA (2-Methylbut-2-enoyl-CoA) | 2-methylcrotonoyl-CoA(4-) + H2O ⇌ (2S,3S)-3-hydroxy-2-methylbutanoyl-CoA(4-) | cytosol | 4.2.1.17 | (ABWM_RS0101875 or ABWM_RS0117690 or ABWM_RS0108770 or ABWM_RS0107005 or ABWM_RS0115825) or ABWM_RS0108315 | -
3-hydroxyacyl-CoA dehydrogenase (2-Methylacetoacetyl-CoA) | (2S,3S)-3-hydroxy-2-methylbutanoyl-CoA(4-) + NAD+ ⇌ 2-methylacetoacetyl-CoA(4-) + H+ + NADH | cytosol | 1.1.1.35 | ABWM_RS0108315 and (ABWM_RS0108315 or ABWM_RS0108770 or ABWM_RS0112845 or ABWM_RS0114325 or ABWM_RS0115800) | -
Fatty-Acid- Coenzyme A Ligase (Tetradecanoate) | ATP + CoA + tetradecanoate (n-C14:0) → AMP + Diphosphate + Tetradecanoyl-CoA (n-C14:0CoA) | cytosol | 6.2.1.3 | ABWM_RS0109240 or ABWM_RS0114735 or ABWM_RS0101105 | -
C160 Fatty Acid Activation | ATP + CoA + Hexadecanoate (n-C16:0) → AMP + Palmitoyl-CoA (n-C16:0CoA) + Diphosphate | cytosol | 6.2.1.3 | ABWM_RS0114735 or ABWM_RS0101105 or ABWM_RS0109240 | -
Fatty-Acid- Coenzyme A Ligase (Hexadecenoate) | ATP + CoA + Hexadecenoate (n-C16:1) ⇌ AMP + Hexadecenoyl-CoA (n-C16:1CoA) + Diphosphate | cytosol | - | ABWM_RS0101105 or ABWM_RS0114735 or ABWM_RS0109240 | -
C180 Fatty Acid Activation | ATP + CoA + octadecanoate (n-C18:0) → AMP + Diphosphate + Stearoyl-CoA (n-C18:0CoA) | cytosol | 6.2.1.3 | ABWM_RS0109240 or ABWM_RS0114735 or ABWM_RS0101105 | -
C181 Fatty Acid Activation | ATP + CoA + octadecenoate (n-C18:1) → AMP + Octadecenoyl-CoA (n-C18:1CoA) + Diphosphate | cytosol | 6.2.1.3 | ABWM_RS0109240 or ABWM_RS0101105 or ABWM_RS0114735 | -
fatty-acid--CoA ligase (ANTEISO15) | ATP + CoA + Fatty acid (Anteiso-C15:0) ⇌ fa4coa,Anteiso-C15:0 CoA Anteisopentadecanoyl-CoA + AMP + Diphosphate | cytosol | 6.2.1.3 | ABWM_RS0114735 or ABWM_RS0101105 or ABWM_RS0109240 | -
fatty-acid--CoA ligase (ANTEISO17) | ATP + CoA + Fatty acid (Anteiso-C17:0) ⇌ fa12coa,Anteiso-C17:0 CoA Anteisoheptadecanoyl-CoA + AMP + Diphosphate | cytosol | 6.2.1.3 | ABWM_RS0109240 or ABWM_RS0114735 or ABWM_RS0101105 | -
fatty-acid--CoA ligase (ISO14) | ATP + CoA + Fatty acid (Iso-C14:0) ⇌ AMP + fa1coa,Iso-C14:0 CoA Isotetradecanoyl-CoA + Diphosphate | cytosol | 6.2.1.3 | ABWM_RS0114735 or ABWM_RS0101105 or ABWM_RS0109240 | -
fatty-acid--CoA ligase (ISO15) | ATP + CoA + Fatty acid (Iso-C15:0) ⇌ AMP + fa3coa,Iso-C15:0 CoA Isopentadecanoyl-CoA + Diphosphate | cytosol | 6.2.1.3 | ABWM_RS0114735 or ABWM_RS0101105 or ABWM_RS0109240 | -
fatty-acid--CoA ligase (ISO16) | ATP + CoA + Fatty acid (iso-C16:0) ⇌ AMP + fa6coa,Iso-C16:0 CoA Isohexadecanoyl-CoA + Diphosphate | cytosol | 6.2.1.3 | ABWM_RS0109240 or ABWM_RS0101105 or ABWM_RS0114735 | -
fatty-acid--CoA ligase (ISO17) | ATP + CoA + Fatty acid (Iso-C17:0) ⇌ AMP + fa11coa, Iso-C17:0 CoA Isoheptadecanoyl-CoA + Diphosphate | cytosol | 6.2.1.3 | ABWM_RS0109240 or ABWM_RS0114735 or ABWM_RS0101105 | -
3-hydroxyacyl-CoA dehydrogenase (acetoacetyl-CoA) | Acetoacetyl-CoA + H+ + NADH ⇌ (S)-3-hydroxybutanoyl-CoA(4-) + NAD+ | cytosol | 1.1.1.35 | (ABWM_RS0112845 or ABWM_RS0108770 or ABWM_RS0114325 or ABWM_RS0108315 or ABWM_RS0115800) and ABWM_RS0108315 | -
3-hydroxyacyl-CoA dehydratase (3-hydroxybutanoyl-CoA) | (S)-3-hydroxybutanoyl-CoA(4-) ⇌ crotonoyl-CoA(4-) + H2O | cytosol | 4.2.1.17 | ABWM_RS0107005 or ABWM_RS0115825 or ABWM_RS0101875 or ABWM_RS0117690 or ABWM_RS0108770 | -
3-hydroxyacyl-CoA dehydrogenase (3-oxohexanoyl-CoA) | 3-Oxohexanoyl-CoA + H+ + NADH ⇌ (S)-3-Hydroxyhexanoyl-CoA + NAD+ | cytosol | 1.1.1.35 | (ABWM_RS0115800 or ABWM_RS0114325 or ABWM_RS0112845 or ABWM_RS0108770 or ABWM_RS0108315) and ABWM_RS0108315 | -
3-hydroxyacyl-CoA dehydrogenase (3-oxooctanoyl-CoA) | 3-Oxooctanoyl-CoA + H+ + NADH ⇌ (S)-3-Hydroxyoctanoyl-CoA + NAD+ | cytosol | 1.1.1.35 | ABWM_RS0108315 and (ABWM_RS0115800 or ABWM_RS0108315 or ABWM_RS0108770 or ABWM_RS0112845 or ABWM_RS0114325) | -
3-hydroxyacyl-CoA dehydratase (3-hydroxyoctanoyl-CoA) | (S)-3-Hydroxyoctanoyl-CoA ⇌ H2O + trans-Oct-2-enoyl-CoA | cytosol | 4.2.1.17 | ABWM_RS0115825 or ABWM_RS0107005 or ABWM_RS0117690 or ABWM_RS0101875 or ABWM_RS0108770 | -
acyl-CoA dehydrogenase (octanoyl-CoA), reversed | H+ + NADH + trans-Oct-2-enoyl-CoA → NAD+ + Octanoyl-CoA (n-C8:0CoA) | cytosol | 1.3.8.7, 1.3.8.8 | ABWM_RS0116170 or ABWM_RS0101840 or ABWM_RS0106050 or ABWM_RS0100675 or ABWM_RS0107665 or ABWM_RS0116480 | -
3-hydroxyacyl-CoA dehydrogenase (3-oxodecanoyl-CoA) | 3-Oxodecanoyl-CoA + H+ + NADH ⇌ (S)-3-Hydroxydecanoyl-CoA + NAD+ | cytosol | 1.1.1.35 | (ABWM_RS0108315 or ABWM_RS0108770 or ABWM_RS0112845 or ABWM_RS0114325 or ABWM_RS0115800) and ABWM_RS0108315 | -
3-hydroxyacyl-CoA dehydratase (3-hydroxydecanoyl-CoA) | (S)-3-Hydroxydecanoyl-CoA ⇌ trans-Dec-2-enoyl-CoA + H2O | cytosol | 4.2.1.17 | ABWM_RS0107005 or ABWM_RS0115825 or ABWM_RS0108770 or ABWM_RS0101875 or ABWM_RS0117690 | -
acyl-CoA dehydrogenase (decanoyl-CoA), reversed | trans-Dec-2-enoyl-CoA + H+ + NADH → Decanoyl-CoA (n-C10:0CoA) + NAD+ | cytosol | 1.3.8.7, 1.3.8.8 | ABWM_RS0116170 or ABWM_RS0101840 or ABWM_RS0106050 or ABWM_RS0107665 or ABWM_RS0116480 or ABWM_RS0100675 | -
3-hydroxyacyl-CoA dehydrogenase (3-oxododecanoyl-CoA) | 3-Oxododecanoyl-CoA + H+ + NADH ⇌ (S)-3-Hydroxydodecanoyl-CoA + NAD+ | cytosol | 1.1.1.35 | (ABWM_RS0115800 or ABWM_RS0108770 or ABWM_RS0112845 or ABWM_RS0114325 or ABWM_RS0108315) and ABWM_RS0108315 | -
3-hydroxyacyl-CoA dehydratase (3-hydroxydodecanoyl-CoA) | (S)-3-Hydroxydodecanoyl-CoA ⇌ trans-Dodec-2-enoyl-CoA + H2O | cytosol | 4.2.1.17 | ABWM_RS0101875 or ABWM_RS0117690 or ABWM_RS0108770 or ABWM_RS0107005 or ABWM_RS0115825 | -
acyl-CoA dehydrogenase (dodecanoyl-CoA), reversed | trans-Dodec-2-enoyl-CoA + H+ + NADH → Dodecanoyl-CoA (n-C12:0CoA) + NAD+ | cytosol | 1.3.8.7, 1.3.8.8 | ABWM_RS0116170 or ABWM_RS0101840 or ABWM_RS0106050 or ABWM_RS0100675 or ABWM_RS0107665 or ABWM_RS0116480 | -
3-hydroxyacyl-CoA dehydrogenase (3-oxotetradecanoyl-CoA) | 3-Oxotetradecanoyl-CoA + H+ + NADH ⇌ (S)-3-Hydroxytetradecanoyl-CoA + NAD+ | cytosol | 1.1.1.35 | ABWM_RS0108315 and (ABWM_RS0112845 or ABWM_RS0108770 or ABWM_RS0114325 or ABWM_RS0108315 or ABWM_RS0115800) | -
3-hydroxyacyl-CoA dehydratase (3-hydroxytetradecanoyl-CoA) | (S)-3-Hydroxytetradecanoyl-CoA ⇌ H2O + trans-Tetradec-2-enoyl-CoA | cytosol | 4.2.1.17 | ABWM_RS0108770 or ABWM_RS0117690 or ABWM_RS0101875 or ABWM_RS0115825 or ABWM_RS0107005 | -
acyl-CoA dehydrogenase (tetradecanoyl-CoA), reversed | H+ + NADH + trans-Tetradec-2-enoyl-CoA → NAD+ + Tetradecanoyl-CoA (n-C14:0CoA) | cytosol | 1.3.8.7, 1.3.8.8 | ABWM_RS0116170 or ABWM_RS0101840 or ABWM_RS0106050 or ABWM_RS0100675 or ABWM_RS0107665 or ABWM_RS0116480 | -
3-hydroxyacyl-CoA dehydrogenase (3-oxohexadecanoyl-CoA) | 3-oxopalmitoyl-CoA(4-) + H+ + NADH ⇌ (S)-3-Hydroxyhexadecanoyl-CoA + NAD+ | cytosol | 1.1.1.35 | (ABWM_RS0114325 or ABWM_RS0112845 or ABWM_RS0108770 or ABWM_RS0108315 or ABWM_RS0115800) and ABWM_RS0108315 | -
3-hydroxyacyl-CoA dehydratase (3-hydroxyhexadecanoyl-CoA) | (S)-3-Hydroxyhexadecanoyl-CoA ⇌ H2O + trans-Hexadec-2-enoyl-CoA | cytosol | 4.2.1.17 | ABWM_RS0115825 or ABWM_RS0107005 or ABWM_RS0108770 or ABWM_RS0117690 or ABWM_RS0101875 | -
acyl-CoA dehydrogenase (hexadecanoyl-CoA), irreversible | H+ + trans-Hexadec-2-enoyl-CoA + NADH → NAD+ + Palmitoyl-CoA (n-C16:0CoA) | cytosol | 1.3.8.7, 1.3.8.8 | ABWM_RS0101840 or ABWM_RS0116170 or ABWM_RS0100675 or ABWM_RS0116480 or ABWM_RS0107665 or ABWM_RS0106050 | -
3-hydroxyadipyl-CoA dehydrogenase (NADH) | (3S)-3-Hydroxyadipyl-CoA + NAD+ → H+ + NADH + 3-Oxoadipyl-CoA | cytosol | 1.1.1.35 | (ABWM_RS0115800 or ABWM_RS0108315 or ABWM_RS0112845 or ABWM_RS0108770 or ABWM_RS0114325) and ABWM_RS0108315 | -

Genes: ABWM_RS0116410, ABWM_RS0112185, ABWM_RS0112115, ABWM_RS0102175, ABWM_RS0113875, ABWM_RS0113175, ABWM_RS0101980, ABWM_RS0118420, ABWM_RS0116170, ABWM_RS0101840, ABWM_RS0106050, ABWM_RS0100675, ABWM_RS0107665, ABWM_RS0116480, ABWM_RS0106830, ABWM_RS0107005, ABWM_RS0115825, ABWM_RS0101875, ABWM_RS0117690, ABWM_RS0108770, ABWM_RS0108315, ABWM_RS0109240, ABWM_RS0114735, ABWM_RS0101105, ABWM_RS0112845, ABWM_RS0114325, ABWM_RS0115800

Subsystem: Fatty acid synthesis